Riboflavin metabolism in Propionibacterium acnes 6609
Subsystem of Path2Models BMID000000142057, a genome-scale metabolic model of Propionibacterium acnes 6609. It holds 9 reactions and 5 genes.
The model assigns no subsystems; reactions are grouped by the KEGG pathway of their KEGG reaction, so a group may be only a fragment of its pathway. Arrows are two-way because the pipeline did not curate directions.

- H(+) + ATP + flavin mononucleotide ⇌ diphosphate(3-) + FAD in the intracellular. ATP:FMN adenylyltransferase (EC 2.7.7.2), encoded by TIB1ST10_07585. KEGG R00161.
- 3 H2O + GTP ⇌ 2 H(+) + diphosphate(3-) + formate + 2,5-diamino-4-hydroxy-6-(5-phosphonatoribosylamino)pyrimidine(3-) in the intracellular. GTP 7,8-8,9-dihydrolase (diphosphate-forming) (EC 3.5.4.25), encoded by TIB1ST10_08995. KEGG R00425.
- H(+) + H2O + 2,5-diamino-4-hydroxy-6-(5-phosphonatoribosylamino)pyrimidine(3-) ⇌ NH4(+) + 5-amino-6-(5-phospho-D-ribosylamino)uracil in the intracellular. 2,5-Diamino-6-hydroxy-4-(5-phosphoribosylamino)-pyrimidine 2-aminohydrolase (EC 3.5.4.26), encoded by TIB1ST10_09005. KEGG R03459.
- H(+) + 5-amino-6-(5-phospho-D-ribosylamino)uracil + NADPH ⇌ 5-amino-6-(5-phospho-D-ribitylamino)uracil + NADP(+) in the intracellular. 5-amino-6-(5-phosphoribitylamino)uracil:NADP+ 1'-oxidoreductase (EC 1.1.1.193), encoded by TIB1ST10_09005. KEGG R03458.
- H(+) + 1-deoxy-L-glycero-tetrulose 4-phosphate + formate ⇌ D-ribulose 5-phosphate(2-) in the intracellular. D-ribulose 5-phosphate formate-lyase (L-3,4-dihydroxybutan-2-one 4-phosphate-forming) (EC 4.1.99.12), encoded by TIB1ST10_08995. KEGG R07281.
- H(+) + flavin mononucleotide + ADP ⇌ riboflavin + ATP in the intracellular. ATP:riboflavin 5'-phosphotransferase (EC 2.7.1.26), encoded by TIB1ST10_07585. KEGG R00549.
- H(+) + riboflavin + 5-amino-6-(D-ribitylamino)uracil ⇌ H(+) + 2 6,7-dimethyl-8-(1-D-ribityl)lumazine in the intracellular. 6,7-Dimethyl-8-(1-D-ribityl)lumazine:6,7-dimethyl-8-(1-D-ribityl)lumazine 2,3-butanediyltransferase (EC 2.5.1.9), encoded by TIB1ST10_09000. KEGG R00066.
- H(+) + 6,7-dimethyl-8-(1-D-ribityl)lumazine + 2 H2O + phosphate ⇌ H(+) + 1-deoxy-L-glycero-tetrulose 4-phosphate + 5-amino-6-(D-ribitylamino)uracil in the intracellular. 5-amino-6-(D-ribitylamino)uracil butanedionetransferase (EC 2.5.1.78, 2.5.1.9), encoded by TIB1ST10_08990. KEGG R04457.
- H(+) + CDP + flavin mononucleotide ⇌ riboflavin + CTP(3-) in the intracellular. CTP:riboflavin 5'-phosphotransferase (EC 2.7.1.161), encoded by TIB1ST10_07585. KEGG R08574.

Genes: TIB1ST10_08995, TIB1ST10_07585, TIB1ST10_09005, TIB1ST10_08990, TIB1ST10_09000